One subsystem of AGORA2 Lactobacillus reuteri CF48 3A, a genome-scale metabolic model of Lactobacillus reuteri CF48 3A, version 2.01: 5 reactions and 6 genes.
Reactions are grouped by the subsystem they have in other AGORA2 strains.

- Citrate → Acetate + Oxaloacetate in the cytoplasm. Citrate Lyase (EC 4.1.3.6), encoded by 525341.3.peg.676 and 525341.3.peg.677 and 525341.3.peg.678. Rhea 10763; KEGG R00362; MetaNetX MNXR96731.
- ATP + Oxaloacetate → ADP + CO2 + Phosphoenolpyruvate in the cytoplasm. phosphoenolpyruvate carboxykinase (EC 4.1.1.49), encoded by 525341.3.742_20.peg.
- Fumarate + Ubiquinol-8 → Ubiquinone-8 + Succinate in the cytoplasm. fumarate reductase (EC 1.3.99.1), no gene assigned.
- Fumarate + H2O ⇌ L-malate in the cytoplasm. Fumarase (EC 4.2.1.2), encoded by 525341.3.685_36.peg. Rhea 12463; KEGG R01082; MetaNetX MNXR99705.
- L-malate + NAD+ → CO2 + NADH + Pyruvate in the cytoplasm. malic enzyme (NAD) (EC 1.1.1.38), encoded by 525341.3.peg.686. MetaNetX MNXR3470.

Subsystem: Citric acid cycle